AGORA2 Staphylococcus aureus M1016: Galactose metabolism
Organism: Staphylococcus aureus M1016
9 reactions and 6 genes.

1. 6-phospho-beta-galactosidase (6PGALSZ), EC 3.2.1.85
   H2O + Lactose 6-phosphate <=> 6-Phospho-D-galactose + D-glucose  (cytosol)

2. 6-phospho-beta-galactosidase (6PGALSZ2i), EC 3.2.1.85
   H2O + Lactose 6-phosphate <=> 6-Phospho-D-galactose + beta D-glucose  (cytosol)
   Genes: U57_RS12680
   MetaNetX MNXR59466

3. galactose-6-phosphate isomerase (GAL6PI), EC 5.3.1.26
   6-Phospho-D-galactose <=> D-Tagatose 6-phosphate  (cytosol)
   MetaNetX MNXR55526

4. Galactitol-1-phosphate dehydrogenase (GLTPD), EC 1.1.1.251
   Galactitol 1-phosphate + NAD+ <=> H+ + NADH + D-Tagatose 6-phosphate  (cytosol)
   Genes: U57_RS16415
   MetaNetX MNXR2713

5. Galactokinase (GALK), EC 2.7.1.6
   ATP + D-Galactose => ADP + D-galactopyranose 1-phosphate + H+  (cytosol)
   MetaNetX MNXR32659

6. UDPglucose-Hexose-1-Phosphate Uridylyltransferase (UGLT), EC 2.7.7.12
   D-galactopyranose 1-phosphate + UDPglucose <=> D-Glucose 1-phosphate + UDP-D-galactose(2-)  (cytosol)
   KEGG R00955; MetaNetX MNXR105090

7. UTP-Glucose-1-Phosphate Uridylyltransferase (GALU), EC 2.7.7.9
   D-Glucose 1-phosphate + H+ + UTP <=> Diphosphate + UDPglucose  (cytosol)
   Genes: U57_RS14175
   MetaNetX MNXR69105

8. UDPglucose 4-Epimerase (UDPG4E), EC 5.1.3.2
   UDPglucose <=> UDP-D-galactose(2-)  (cytosol)
   Genes: U57_RS15995 or U57_RS15820
   KEGG R00291; MetaNetX MNXR105057

9. Tagatose-bisphosphate aldolase (TGBPA), EC 4.1.2.40
   D-Tagatose 1,6-biphosphate <=> Dihydroxyacetone phosphate + Glyceraldehyde 3-phosphate  (cytosol)
   Genes: U57_RS12695
   MetaNetX MNXR51075